One subsystem of model (C-CoMP-STC/GEM-mit1002), a genome-scale metabolic model of an organism or community that the file does not name: 5 reactions and 5 genes.
The model file names no subsystems; reactions are grouped by the subsystem or pathway that their identifiers have in BiGG, VMH, KEGG or MetaCyc, so a group may be only a fragment of its pathway.

reaction | equation | compartment | EC | gene rule | PMID
(2S,3R)-3-hydroxybutane-1,2,3-tricarboxylate pyruvate-lyase (succinate-forming) | Methylisocitrate <-> Pyruvate + Succinate | cytosol | 4.1.3.30 | GCF_001077695.1_assembly_NZ_JXRW01000030.1_2_CDS | -
glycerone-phosphate phosphate-lyase (methylglyoxal-forming) | Glycerone-phosphate -> Phosphate + 2-Oxopropanal | cytosol | 4.2.3.3 | GCF_001077695.1_assembly_NZ_JXRW01000034.1_39_CDS | -
Propionyladenylate:CoA propionyltransferase | CoA + Propionyladenylate -> AMP + H+ + Propionyl-CoA | cytosol | 6.2.1.1, 6.2.1.17 | GCF_001077695.1_assembly_NZ_JXRW01000014.1_61_CDS | -
propanoyl-CoA:phosphate propanoyltransferase | Phosphate + Propionyl-CoA <-> CoA + Propionyl phosphate | cytosol | 2.3.1.8, 2.3.1.-, 2.3.1.222 | GCF_001077695.1_assembly_NZ_JXRW01000012.1_12_CDS | -
propanoyl-CoA:oxaloacetate C-propanoyltransferase (thioester-hydrolysing, 1-carboxyethyl-forming) | H2O + Oxaloacetate + Propionyl-CoA -> CoA + H+ + 2-Methylcitrate | cytosol | 4.1.3.31, 2.3.3.5 | GCF_001077695.1_assembly_NZ_JXRW01000030.1_3_CDS | -

Subsystem: Propanoate metabolism